Metabolic pathways - Escherichia coli O145:H28 RM13516 (EHEC) (part 10 of 10)
KEGG pathway ecoh01100
Organism: Escherichia coli O145:H28 RM13516 (EHEC) (Prokaryotes > Bacteria > Enterobacteria > Escherichia)
Derived from the reference map by orthology, which does not show that the pathway is active here.

Further reactions
Deoxyuridine <=> dUMP. dUMP + H2O <=> Deoxyuridine + Orthophosphate (R02102, EC 3.1.3.5, 3.1.3.89, 3.1.3.-). Catalysed by 5'-nucleotidase: nagD; 5'/3'-nucleotidase: surE; 5'-nucleotidase: ECRM13516_2820, ECRM13516_5353; 5'-deoxynucleotidase: yfbR; pyrimidine 5'-nucleotidase: yjjG; 5'-nucleotidase / UDP-sugar diphosphatase: ushA.
Deoxyuridine <=> Uracil. Deoxyuridine + Orthophosphate <=> Uracil + 2-Deoxy-D-ribose 1-phosphate (R02484, EC 2.4.2.3, 2.4.2.4, 2.4.2.1). Catalysed by uridine phosphorylase: udp; thymidine phosphorylase: deoA; purine-nucleoside phosphorylase: deoD.
(R)-Lactaldehyde <=> Methylglyoxal. (R)-Lactaldehyde + NAD+ <=> Methylglyoxal + NADH + H+ (R02527, EC 1.1.1.79). Catalysed by glyoxylate/hydroxypyruvate reductase: ycdW.
(R)-S-Lactoylglutathione <=> Methylglyoxal. (R)-S-Lactoylglutathione <=> Glutathione + Methylglyoxal (R02530, EC 4.4.1.5). Catalysed by lactoylglutathione lyase: gloA (ECRM13516_2047).
Mannitol <=> D-Mannitol 1-phosphate. Protein N(pi)-phospho-L-histidine + Mannitol <=> Protein histidine + D-Mannitol 1-phosphate (R02704, EC 2.7.1.197). Catalysed by mannitol PTS system EIIA component: cmtB (ECRM13516_3661); mannitol PTS system EIICBA or EIICB component: cmtA (ECRM13516_3660), mtlA (ECRM13516_4386).
beta-D-Fructose 6-phosphate <=> alpha-D-Glucose 6-phosphate. alpha-D-Glucose 6-phosphate <=> beta-D-Fructose 6-phosphate (R02740, EC 5.3.1.9). Catalysed by glucose-6-phosphate isomerase: pgi.
2-Deoxy-D-ribose 1-phosphate <=> 2-Deoxy-D-ribose 5-phosphate (R02749, EC 5.4.2.7). Catalysed by phosphopentomutase: ECRM13516_4120, deoB.
2-Deoxy-D-ribose 5-phosphate <=> D-Glyceraldehyde 3-phosphate. 2-Deoxy-D-ribose 5-phosphate <=> D-Glyceraldehyde 3-phosphate + Acetaldehyde (R01066, EC 4.1.2.4). Catalysed by deoxyribose-phosphate aldolase: deoC (ECRM13516_5416).
2-Deoxy-D-ribose 5-phosphate <=> Deoxyribose. 2-Deoxy-D-ribose 5-phosphate + ADP <=> Deoxyribose + ATP (R02750, EC 2.7.1.15). Catalysed by ribokinase: rbsK.
3-Oxoacyl-[acyl-carrier protein] <=> (3R)-3-Hydroxyacyl-[acyl-carrier protein]. (3R)-3-Hydroxyacyl-[acyl-carrier protein] + NADP+ <=> 3-Oxoacyl-[acyl-carrier protein] + NADPH + H+ (R02767, EC 1.1.1.100). Catalysed by 3-oxoacyl-[acyl-carrier protein] reductase: fabG, fabG_2.
(3R)-3-Hydroxyacyl-[acyl-carrier protein] <=> trans-2,3-Dehydroacyl-[acyl-carrier protein]. (3R)-3-Hydroxyacyl-[acyl-carrier protein] <=> trans-2,3-Dehydroacyl-[acyl-carrier protein] + H2O (R10208, EC 4.2.1.59). Catalysed by 3-hydroxyacyl-[acyl-carrier protein] dehydratase / trans-2-decenoyl-[acyl-carrier protein] isomerase: fabA; 3-hydroxyacyl-[acyl-carrier-protein] dehydratase: fabZ.
UDP-N-acetylmuramoyl-L-alanine <=> UDP-N-acetylmuramoyl-L-alanyl-D-glutamate. ATP + UDP-N-acetylmuramoyl-L-alanine + D-Glutamate <=> ADP + Orthophosphate + UDP-N-acetylmuramoyl-L-alanyl-D-glutamate (R02783, EC 6.3.2.9). Catalysed by UDP-N-acetylmuramoylalanine--D-glutamate ligase: murD (ECRM13516_0095).
UDP-N-acetylmuramoyl-L-alanyl-gamma-D-glutamyl-L-lysine <=> UDPMurNAc(oyl-L-Ala-D-gamma-Glu-L-Lys-D-Ala-D-Ala). ATP + UDP-N-acetylmuramoyl-L-alanyl-gamma-D-glutamyl-L-lysine + D-Alanyl-D-alanine <=> ADP + Orthophosphate + UDPMurNAc(oyl-L-Ala-D-gamma-Glu-L-Lys-D-Ala-D-Ala) (R04573, EC 6.3.2.10). Catalysed by UDP-N-acetylmuramoyl-tripeptide--D-alanyl-D-alanine ligase: murF.
UDPMurNAc(oyl-L-Ala-D-gamma-Glu-L-Lys-D-Ala-D-Ala) <=> MurAc(oyl-L-Ala-D-gamma-Glu-L-Lys-D-Ala-D-Ala)-diphospho-undecaprenol. UDPMurNAc(oyl-L-Ala-D-gamma-Glu-L-Lys-D-Ala-D-Ala) + di-trans,poly-cis-Undecaprenyl phosphate <=> UMP + MurAc(oyl-L-Ala-D-gamma-Glu-L-Lys-D-Ala-D-Ala)-diphospho-undecaprenol (R05629, EC 2.7.8.13). Catalysed by phospho-N-acetylmuramoyl-pentapeptide-transferase: mraY.
MurAc(oyl-L-Ala-D-gamma-Glu-L-Lys-D-Ala-D-Ala)-diphospho-undecaprenol <=> Undecaprenyl-diphospho-N-acetylmuramoyl-(N-acetylglucosamine)-L-alanyl-gamma-D-glutamyl-L-lysyl-D-alanyl-D-alanine. MurAc(oyl-L-Ala-D-gamma-Glu-L-Lys-D-Ala-D-Ala)-diphospho-undecaprenol + UDP-N-acetyl-alpha-D-glucosamine <=> Undecaprenyl-diphospho-N-acetylmuramoyl-(N-acetylglucosamine)-L-alanyl-gamma-D-glutamyl-L-lysyl-D-alanyl-D-alanine + UDP (R05662, EC 2.4.1.227). Catalysed by UDP-N-acetylglucosamine--N-acetylmuramyl-(pentapeptide) pyrophosphoryl-undecaprenol N-acetylglucosamine transferase: murG.
XTP <=> Xanthosine 5'-phosphate. XTP + H2O <=> Xanthosine 5'-phosphate + Diphosphate (R02720, EC 3.6.1.66). Catalysed by XTP/dITP diphosphohydrolase: yggV.
L-Sorbose <=> Sorbose 1-phosphate. Protein N(pi)-phospho-L-histidine + L-Sorbose <=> Protein histidine + Sorbose 1-phosphate (R04076, EC 2.7.1.206). Catalysed by sorbose PTS system EIIA component: ECRM13516_4885; sorbose PTS system EIIB component: ECRM13516_4884; sorbose PTS system EIIC component: ECRM13516_4883; sorbose PTS system EIID component: ECRM13516_4882.
Pantetheine <=> Pantetheine 4'-phosphate. ATP + Pantetheine <=> ADP + Pantetheine 4'-phosphate (R02971, EC 2.7.1.33). Catalysed by type I pantothenate kinase: coaA.
UDP-N-acetylmuramoyl-L-alanine <=> UDP-N-acetylmuramate. ATP + UDP-N-acetylmuramate + L-Alanine <=> ADP + Orthophosphate + UDP-N-acetylmuramoyl-L-alanine (R03193, EC 6.3.2.8). Catalysed by UDP-N-acetylmuramate--alanine ligase: murC (ECRM13516_0098).
O-Acetyl-L-homoserine <=> L-Cystathionine. O-Acetyl-L-homoserine + L-Cysteine <=> L-Cystathionine + Acetate (R03217, EC 2.5.1.48). Catalysed by cystathionine gamma-synthase: metB.
3-Hydroxyphenylacetate <=> 3,4-Dihydroxyphenylacetate. 3-Hydroxyphenylacetate + Oxygen + NADH + H+ <=> 3,4-Dihydroxyphenylacetate + NAD+ + H2O (R03299, EC 1.14.14.9). Catalysed by 4-hydroxyphenylacetate 3-monooxygenase: ECRM13516_5313; flavin reductase (NADH): ECRM13516_5312.
Pseudouridine <=> Pseudouridine 5'-phosphate. ATP + Pseudouridine <=> ADP + Pseudouridine 5'-phosphate (R03315, EC 2.7.1.83). Catalysed by pseudouridine kinase: yeiC (ECRM13516_2868).
(R)-3-(4-Hydroxyphenyl)lactate <=> 3-(4-Hydroxyphenyl)pyruvate. (R)-3-(4-Hydroxyphenyl)lactate + NAD+ <=> 3-(4-Hydroxyphenyl)pyruvate + NADH + H+ (R03337, EC 1.1.1.237). Catalysed by hydroxycarboxylate dehydrogenase B: ybiC.
(R)-3-(4-Hydroxyphenyl)lactate <=> 3-(4-Hydroxyphenyl)pyruvate. (R)-3-(4-Hydroxyphenyl)lactate + NADP+ <=> 3-(4-Hydroxyphenyl)pyruvate + NADPH + H+ (R03339, EC 1.1.1.237). Catalysed by hydroxycarboxylate dehydrogenase B: ybiC.
3-(2,3-Dihydroxyphenyl)propanoate <=> 2-Hydroxy-6-oxonona-2,4-diene-1,9-dioate. 3-(2,3-Dihydroxyphenyl)propanoate + Oxygen <=> 2-Hydroxy-6-oxonona-2,4-diene-1,9-dioate (R04376, EC 1.13.11.16). Catalysed by 2,3-dihydroxyphenylpropionate 1,2-dioxygenase: mhpB.
2',3'-Cyclic AMP <=> 3'-AMP. 2',3'-Cyclic AMP + H2O <=> 3'-AMP (R03537, EC 3.1.4.16). Catalysed by 2',3'-cyclic-nucleotide 2'-phosphodiesterase / 3'-nucleotidase: cpdB (ECRM13516_5133).
3'-AMP <=> Adenosine. 3'-AMP + H2O <=> Adenosine + Orthophosphate (R01562, EC 3.1.3.6). Catalysed by 2',3'-cyclic-nucleotide 2'-phosphodiesterase / 3'-nucleotidase: cpdB; 5'/3'-nucleotidase: surE.
2',3'-Cyclic UMP <=> 3'-UMP. 2',3'-Cyclic UMP + H2O <=> 3'-UMP (R03538, EC 3.1.4.16). Catalysed by 2',3'-cyclic-nucleotide 2'-phosphodiesterase / 3'-nucleotidase: cpdB.
3'-UMP <=> Uridine. 3'-UMP + H2O <=> Uridine + Orthophosphate (R01877, EC 3.1.3.6). Catalysed by 2',3'-cyclic-nucleotide 2'-phosphodiesterase / 3'-nucleotidase: cpdB; 5'/3'-nucleotidase: surE.
Cyanate <=> Carbamate. Cyanate + H+ + HCO3- <=> CO2 + Carbamate (R03546, EC 4.2.1.104). Catalysed by cyanate lyase: cynS (ECRM13516_0318).
Carbamate <=> Carbamoyl phosphate. ATP + Carbamate <=> ADP + Carbamoyl phosphate (R01395, EC 2.7.2.2, 6.3.5.5). Catalysed by carbamate kinase: yahI, arcC, yqeA; carbamoyl-phosphate synthase large subunit: carB; carbamoyl-phosphate synthase small subunit: carA.
L-Selenocysteine <=> L-Alanine + Hydrogen selenide. L-Selenocysteine + Reduced acceptor <=> Hydrogen selenide + L-Alanine + Acceptor (R03599, EC 4.4.1.16). Catalysed by cysteine desulfurase / selenocysteine lyase: sufS (ECRM13516_2078).
Hydrogen selenide <=> Selenophosphoric acid. ATP + Hydrogen selenide + H2O <=> AMP + Selenophosphoric acid + Orthophosphate (R03595, EC 2.7.9.3). Catalysed by selenide, water dikinase: selD (ECRM13516_2167).
Selenophosphoric acid <=> L-Selenocysteinyl-tRNA(Sec). L-Seryl-tRNA(Sec) + Selenophosphoric acid <=> L-Selenocysteinyl-tRNA(Sec) + Orthophosphate (R08219, EC 2.9.1.1). Catalysed by L-seryl-tRNA(Ser) seleniumtransferase: selA (ECRM13516_4382).
Linoleate <=> Phosphatidylcholine. Phosphatidylcholine + H2O <=> 1-Acyl-sn-glycero-3-phosphocholine + Linoleate (R07064, EC 3.1.1.4). Catalysed by phospholipase A1/A2: pldA.
Glutaminyl-tRNA <=> L-Glutamine. ATP + L-Glutamine + tRNA(Gln) <=> AMP + Diphosphate + Glutaminyl-tRNA (R03652, EC 6.1.1.18). Catalysed by glutaminyl-tRNA synthetase: glnS (ECRM13516_0649).
Aminoacetone <=> Methylglyoxal. Aminoacetone + H2O + Oxygen <=> Methylglyoxal + Ammonia + Hydrogen peroxide (R02529, EC 1.4.3.21). Catalysed by primary-amine oxidase: tynA.
Phylloquinone <=> Phylloquinol. Phylloquinone + NADH + H+ <=> Phylloquinol + NAD+ (R03816, EC 1.6.5.2). Catalysed by NAD(P)H dehydrogenase (quinone): wrbA; NAD(P)H dehydrogenase (quinone): ytfG.
2',3'-Cyclic CMP <=> 3'-CMP. 2',3'-Cyclic CMP + H2O <=> 3'-CMP (R03929, EC 3.1.4.16). Catalysed by 2',3'-cyclic-nucleotide 2'-phosphodiesterase / 3'-nucleotidase: cpdB.
3'-CMP <=> Cytidine. 3'-CMP + H2O <=> Cytidine + Orthophosphate (R02370, EC 3.1.3.6). Catalysed by 2',3'-cyclic-nucleotide 2'-phosphodiesterase / 3'-nucleotidase: cpdB; 5'/3'-nucleotidase: surE.
3-Hydroxyisovaleryl-CoA <=> 3-Methylcrotonyl-CoA. 3-Hydroxyisovaleryl-CoA <=> 3-Methylcrotonyl-CoA + H2O (R04137, EC 4.2.1.17). Catalysed by enoyl-CoA hydratase: paaA; 3-hydroxyacyl-CoA dehydrogenase / enoyl-CoA hydratase / 3-hydroxybutyryl-CoA epimerase: fadJ; 3-hydroxyacyl-CoA dehydrogenase / enoyl-CoA hydratase / 3-hydroxybutyryl-CoA epimerase / enoyl-CoA isomerase: fadB.
alpha-D-Galactosyl-(1->4)-beta-D-galactosyl-(1->4)-beta-D-glucosyl-(1<->1)-ceramide <=> Lactosylceramide. alpha-D-Galactosyl-(1->4)-beta-D-galactosyl-(1->4)-beta-D-glucosyl-(1<->1)-ceramide + H2O <=> D-Galactose + Lactosylceramide (R03618, EC 3.2.1.22). Catalysed by alpha-galactosidase: melA.
(2S,3S)-3-Hydroxy-2-methylbutanoyl-CoA <=> 2-Methylacetoacetyl-CoA. (2S,3S)-3-Hydroxy-2-methylbutanoyl-CoA + NAD+ <=> 2-Methylacetoacetyl-CoA + NADH + H+ (R04203, EC 1.1.1.35). Catalysed by 3-hydroxyacyl-CoA dehydrogenase / enoyl-CoA hydratase / 3-hydroxybutyryl-CoA epimerase: fadJ; 3-hydroxyacyl-CoA dehydrogenase / enoyl-CoA hydratase / 3-hydroxybutyryl-CoA epimerase / enoyl-CoA isomerase: fadB.
(2S,3S)-3-Hydroxy-2-methylbutanoyl-CoA <=> 2-Methylbut-2-enoyl-CoA. (2S,3S)-3-Hydroxy-2-methylbutanoyl-CoA <=> 2-Methylbut-2-enoyl-CoA + H2O (R04204, EC 4.2.1.17). Catalysed by enoyl-CoA hydratase: paaA; 3-hydroxyacyl-CoA dehydrogenase / enoyl-CoA hydratase / 3-hydroxybutyryl-CoA epimerase: fadJ; 3-hydroxyacyl-CoA dehydrogenase / enoyl-CoA hydratase / 3-hydroxybutyryl-CoA epimerase / enoyl-CoA isomerase: fadB.
3-(3-Hydroxyphenyl)propanoic acid <=> 3-(2,3-Dihydroxyphenyl)propanoate. 3-(3-Hydroxyphenyl)propanoic acid + Oxygen + NADH + H+ <=> 3-(2,3-Dihydroxyphenyl)propanoate + H2O + NAD+ (R06786, EC 1.14.13.127). Catalysed by 3-(3-hydroxy-phenyl)propionate hydroxylase: mhpA.
Phenylpropanoate <=> cis-3-(Carboxy-ethyl)-3,5-cyclo-hexadiene-1,2-diol. Phenylpropanoate + Oxygen + NADH + H+ <=> cis-3-(Carboxy-ethyl)-3,5-cyclo-hexadiene-1,2-diol + NAD+ (R06782, EC 1.14.12.19). Catalysed by 3-phenylpropionate/trans-cinnamate dioxygenase subunit alpha: hcaA1; 3-phenylpropionate/trans-cinnamate dioxygenase subunit beta: hcaA2; 3-phenylpropionate/trans-cinnamate dioxygenase ferredoxin component: hcaC.
L-Selenocysteine <=> L-Selenocystathionine. O-Phosphorylhomoserine + L-Selenocysteine <=> L-Selenocystathionine + Orthophosphate (R04944, EC 2.5.1.48). Catalysed by cystathionine gamma-synthase: metB.
L-Selenocystathionine <=> Selenohomocysteine. L-Selenocystathionine + H2O <=> Selenohomocysteine + Ammonia + Pyruvate (R04941, EC 4.4.1.13). Catalysed by cysteine-S-conjugate beta-lyase: metC; cysteine-S-conjugate beta-lyase: malY, ECRM13516_3906.
Selenohomocysteine <=> L-Selenomethionine. Selenohomocysteine + 5-Methyltetrahydropteroyltri-L-glutamate <=> L-Selenomethionine + Tetrahydropteroyltri-L-glutamate (R09365, EC 2.1.1.13, 2.1.1.14). Catalysed by 5-methyltetrahydrofolate--homocysteine methyltransferase: metH; 5-methyltetrahydropteroyltriglutamate--homocysteine methyltransferase: metE.
L-Selenomethionine <=> Selenomethionyl-tRNA(Met). ATP + L-Selenomethionine + tRNA(Met) <=> AMP + Diphosphate + Selenomethionyl-tRNA(Met) (R04773, EC 6.1.1.10). Catalysed by methionyl-tRNA synthetase: metG (ECRM13516_2743).
L-Selenocysteine <=> L-Selenocystathionine. O-Succinyl-L-homoserine + L-Selenocysteine <=> L-Selenocystathionine + Succinate (R04946, EC 2.5.1.48). Catalysed by cystathionine gamma-synthase: metB.
D-Urobilinogen <=> Bilirubin beta-diglucuronide. Bilirubin beta-diglucuronide + 2 H2O + 3 Reduced acceptor <=> D-Urobilinogen + 2 D-Glucuronate + 3 Acceptor (R04979, EC 3.2.1.31). Catalysed by beta-glucuronidase: uidA.
2',3'-Cyclic GMP <=> Guanosine 3'-phosphate. 2',3'-Cyclic GMP + H2O <=> Guanosine 3'-phosphate (R05135, EC 3.1.4.16). Catalysed by 2',3'-cyclic-nucleotide 2'-phosphodiesterase / 3'-nucleotidase: cpdB.
Guanosine 3'-phosphate <=> Guanosine. Guanosine 3'-phosphate + H2O <=> Guanosine + Orthophosphate (R02148, EC 3.1.3.6). Catalysed by 2',3'-cyclic-nucleotide 2'-phosphodiesterase / 3'-nucleotidase: cpdB; 5'/3'-nucleotidase: surE.
trans-3-Chloroallyl aldehyde <=> trans-3-Chloro-2-propene-1-ol. trans-3-Chloro-2-propene-1-ol + NAD+ <=> trans-3-Chloroallyl aldehyde + NADH + H+ (R05233, EC 1.1.1.1). Catalysed by S-(hydroxymethyl)glutathione dehydrogenase / alcohol dehydrogenase: adhC; acetaldehyde dehydrogenase / alcohol dehydrogenase: adhE; alcohol dehydrogenase, propanol-preferring: adhP; alcohol dehydrogenase: yiaY.
cis-3-Chloroallyl aldehyde <=> cis-3-Chloro-2-propene-1-ol. cis-3-Chloro-2-propene-1-ol + NAD+ <=> cis-3-Chloroallyl aldehyde + NADH + H+ (R05234, EC 1.1.1.1). Catalysed by S-(hydroxymethyl)glutathione dehydrogenase / alcohol dehydrogenase: adhC; acetaldehyde dehydrogenase / alcohol dehydrogenase: adhE; alcohol dehydrogenase, propanol-preferring: adhP; alcohol dehydrogenase: yiaY.
cis-2-Chloro-4-carboxymethylenebut-2-en-1,4-olide <=> 2-Chloromaleylacetate. cis-2-Chloro-4-carboxymethylenebut-2-en-1,4-olide + H2O <=> 2-Chloromaleylacetate (R05511, EC 3.1.1.45). Catalysed by carboxymethylenebutenolidase: ECRM13516_3770, ECRM13516_4683.
D-Galactarate <=> 5-Dehydro-4-deoxy-D-glucarate. D-Galactarate <=> 5-Dehydro-4-deoxy-D-glucarate + H2O (R05608, EC 4.2.1.42). Catalysed by galactarate dehydratase: yhaG (ECRM13516_3893).
Reduced riboflavin <=> Riboflavin. Reduced riboflavin + NADP+ <=> Riboflavin + NADPH + H+ (R05707, EC 1.5.1.41). Catalysed by NAD(P)H-flavin reductase: fre.
D-Sorbitol <=> Sorbitol 6-phosphate. Protein N(pi)-phospho-L-histidine + D-Sorbitol <=> Protein histidine + Sorbitol 6-phosphate (R05820, EC 2.7.1.198). Catalysed by glucitol/sorbitol PTS system EIIA component: srlB (ECRM13516_3417); glucitol/sorbitol PTS system EIIB component: srlE (ECRM13516_3416); glucitol/sorbitol PTS system EIIC component: srlA (ECRM13516_3415).
Sorbitol 6-phosphate <=> Sorbose 1-phosphate. Sorbitol 6-phosphate + NADP+ <=> Sorbose 1-phosphate + NADPH + H+ (R03234, EC 1.1.1.-). Catalysed by L-sorbose 1-phosphate reductase: ECRM13516_3659, ECRM13516_4881.
Sorbitol 6-phosphate <=> D-Fructose 6-phosphate. Sorbitol 6-phosphate + NAD+ <=> D-Fructose 6-phosphate + NADH + H+ (R07133, EC 1.1.1.140). Catalysed by sorbitol-6-phosphate 2-dehydrogenase: srlD (ECRM13516_3418), ECRM13516_4886.
L-Allothreonine <=> Glycine. L-Allothreonine <=> Glycine + Acetaldehyde (R06171, EC 4.1.2.48). Catalysed by threonine aldolase: ybjU.
(R,R)-Tartaric acid <=> 2-Hydroxy-3-oxosuccinate. (R,R)-Tartaric acid + NAD+ <=> 2-Hydroxy-3-oxosuccinate + NADH + H+ (R06180, EC 1.1.1.93). Catalysed by tartrate dehydrogenase/decarboxylase / D-malate dehydrogenase: yeaU.
Quinate <=> 3-Dehydroquinate. Quinate + NADP+ <=> 3-Dehydroquinate + NADPH + H+ (R06846, EC 1.1.1.282). Catalysed by quinate/shikimate dehydrogenase: aroE.
1-(1-Alkenyl)-sn-glycero-3-phosphoethanolamine <=> O-1-Alk-1-enyl-2-acyl-sn-glycero-3-phosphoethanolamine. O-1-Alk-1-enyl-2-acyl-sn-glycero-3-phosphoethanolamine + H2O <=> 1-(1-Alkenyl)-sn-glycero-3-phosphoethanolamine + Carboxylate (R07379, EC 3.1.1.4). Catalysed by phospholipase A1/A2: pldA.
(R)-Lipoate <=> Lipoyl-AMP. ATP + (R)-Lipoate <=> Diphosphate + Lipoyl-AMP (R07770, EC 6.3.1.20). Catalysed by lipoate---protein ligase: ECRM13516_5421.
4-Fluoromuconolactone <=> 2-Maleylacetate. 4-Fluoromuconolactone + H2O <=> 2-Maleylacetate + Hydrofluoric acid (R08121, EC 3.1.1.45). Catalysed by carboxymethylenebutenolidase: ECRM13516_3770, ECRM13516_4683.
N-Acetyl-D-galactosamine <=> N-Acetyl-D-galactosamine 6-phosphate. N-Acetyl-D-galactosamine + Protein N(pi)-phospho-L-histidine <=> N-Acetyl-D-galactosamine 6-phosphate + Protein histidine (R08366, EC 2.7.1.-). Catalysed by N-acetylgalactosamine PTS system EIIA component: ECRM13516_3901; N-acetylgalactosamine PTS system EIIB component: agaV (ECRM13516_3898); N-acetylgalactosamine PTS system EIIC component: ECRM13516_3899; N-acetylgalactosamine PTS system EIID component: ECRM13516_3900.
N-Acetyl-D-galactosamine 6-phosphate <=> D-Galactosamine 6-phosphate. N-Acetyl-D-galactosamine 6-phosphate + H2O <=> D-Galactosamine 6-phosphate + Acetate (R05168, EC 3.5.1.-). Catalysed by N-acetylgalactosamine-6-phosphate deacetylase: ECRM13516_3902.
D-Galactosamine <=> D-Galactosamine 6-phosphate. D-Galactosamine + Protein N(pi)-phospho-L-histidine <=> D-Galactosamine 6-phosphate + Protein histidine (R08367, EC 2.7.1.-). Catalysed by N-acetylgalactosamine PTS system EIIA component: ECRM13516_3901.
FADH2 <=> FAD. FADH2 + NAD+ <=> FAD + NADH + H+ (R09748, EC 1.5.1.36). Catalysed by flavin reductase (NADH): ECRM13516_5312.
Reduced riboflavin <=> Riboflavin. Reduced riboflavin + NAD+ <=> Riboflavin + NADH + H+ (R09750, EC 1.5.1.36, 1.5.1.41). Catalysed by flavin reductase (NADH): ECRM13516_5312; NAD(P)H-flavin reductase: fre.
Linamarin <=> Acetone cyanohydrin. Linamarin + H2O <=> Acetone cyanohydrin + beta-D-Glucose (R10040, EC 3.2.1.21). Catalysed by beta-glucosidase: bglX.
Biotin sulfoxide <=> Biotin. Biotin sulfoxide + NADPH + H+ <=> Biotin + NADP+ + H2O (R10127, EC 1.-.-.-). Catalysed by biotin/methionine sulfoxide reductase: bisC (ECRM13516_4347).
Propane-1,2-diol <=> Hydroxyacetone. Propane-1,2-diol + NAD+ <=> Hydroxyacetone + NADH + H+ (R10717, EC 1.1.1.6). Catalysed by glycerol dehydrogenase: gldA.
L-Allothreonine <=> L-2-Amino-3-oxobutanoic acid. L-Allothreonine + NADP+ <=> L-2-Amino-3-oxobutanoic acid + NADPH + H+ (R10851, EC 1.1.1.381). Catalysed by 3-hydroxy acid dehydrogenase / malonic semialdehyde reductase: ydfG.
(S)-2-Aminobutanoate <=> 2-Oxobutanoate. (S)-2-Aminobutanoate + 2-Oxoglutarate <=> 2-Oxobutanoate + L-Glutamate (R10991, EC 2.6.1.42). Catalysed by branched-chain amino acid aminotransferase: ilvE.
(S)-2-Aminobutanoate <=> gamma-L-Glutamyl-L-2-aminobutyrate. ATP + L-Glutamate + (S)-2-Aminobutanoate <=> ADP + Orthophosphate + gamma-L-Glutamyl-L-2-aminobutyrate (R10993, EC 6.3.2.2). Catalysed by glutamate---cysteine ligase: gshA.
gamma-L-Glutamyl-L-2-aminobutyrate <=> Ophthalmate. ATP + gamma-L-Glutamyl-L-2-aminobutyrate + Glycine <=> ADP + Orthophosphate + Ophthalmate (R10994, EC 6.3.2.3). Catalysed by glutathione synthase: gshB.
(R)-Lipoate <=> Enzyme N6-(lipoyl)lysine. ATP + (R)-Lipoate + [Lipoyl-carrier protein]-L-lysine <=> Protein N6-(lipoyl)lysine + AMP + Diphosphate (R11143, EC 6.3.1.20). Catalysed by lipoate---protein ligase: ECRM13516_5421.
H. pylori KDO2-lipid IVA <=> Stearoyl-KDO2-lipid IVA. Octadecanoyl-[acyl-carrier protein] + H. pylori KDO2-lipid IVA <=> Stearoyl-KDO2-lipid IVA + Acyl-carrier protein (R12193, EC 2.3.1.-). Catalysed by Kdo2-lipid IVA lauroyltransferase/acyltransferase: ECRM13516_1300.
Acyl-[acyl-carrier protein] <=> Acyl phosphate. Acyl-[acyl-carrier protein] + Orthophosphate <=> Acyl phosphate + Acyl-carrier protein (R12240, EC 2.3.1.274). Catalysed by phosphate acyltransferase: plsX (ECRM13516_1339).
(R)-Lipoate <=> Lipoylprotein. ATP + (R)-Lipoate + Glycine cleavage system H <=> Lipoylprotein + AMP + Diphosphate (R12433, EC 6.3.1.20). Catalysed by lipoate---protein ligase: ECRM13516_5421.
Dihydrolipoate <=> Dihydrolipoyl-AMP. ATP + Dihydrolipoate <=> Dihydrolipoyl-AMP + Diphosphate (R12434). Catalysed by lipoate---protein ligase: ECRM13516_5421.
Daidzin <=> Daidzein. Daidzin + H2O <=> Daidzein + beta-D-Glucose (R13051, EC 3.2.1.21). Catalysed by beta-glucosidase: bglX.
Acyl-[acyl-carrier protein] + Malonyl-[acyl-carrier protein] <=> 3-Oxoacyl-[acyl-carrier protein] + CO2 + Acyl-carrier protein (R02768, EC 2.3.1.179, 2.3.1.41). Catalysed by 3-oxoacyl-[acyl-carrier-protein] synthase I: fabB, ECRM13516_4242; 3-oxoacyl-[acyl-carrier-protein] synthase II: fabF, fabB_2.

Other genes on the map
ECRM13516_0705: hypothetical protein [K00424; EC 7.1.1.7]
atpB (ECRM13516_4584): ATP synthase A chain [K02108]
atpF (ECRM13516_4582): ATP synthase B chain [K02109]
atpE (ECRM13516_4583): ATP synthase C chain [K02110]
atpA (ECRM13516_4580): ATP synthase alpha chain [K02111; EC 7.1.2.2, 7.2.2.1]
atpD (ECRM13516_4578): ATP synthase beta chain [K02112; EC 7.1.2.2, 7.2.2.1]
atpH (ECRM13516_4581): ATP synthase delta chain [K02113]
atpC (ECRM13516_4577): ATP synthase epsilon chain [K02114]
atpG (ECRM13516_4579): ATP synthase gamma chain [K02115]
cyoC (ECRM13516_0413): Cytochrome O ubiquinol oxidase subunit III [K02299]
cyoD (ECRM13516_0412): Cytochrome O ubiquinol oxidase subunit IV [K02300]
fucU (ECRM13516_3532): L-fucose mutarotase [K02431; EC 5.1.3.29]
nagB (ECRM13516_0645): Glucosamine-6-phosphate deaminase [K02564; EC 3.5.99.6]
rfaC (ECRM13516_4410): Lipopolysaccharide heptosyltransferase I [K02841; EC 2.4.99.23]
rfaF (ECRM13516_4409): ADP-heptose--lipooligosaccharide heptosyltransferase II [K02843; EC 2.4.99.24]
waaG (ECRM13516_4418): UDP-glucose:(heptosyl) LPS alpha1,3-glucosyltransferase WaaG [K02844; EC 2.4.1.-]
waaL (ECRM13516_4411): O-antigen ligase [K02847; EC 2.4.99.26]
waaP (ECRM13516_4417): Lipopolysaccharide core biosynthesis protein WaaP, heptosyl-I-kinase [K02848; EC 2.7.1.235]
rfaQ (ECRM13516_4419): Lipopolysaccharide heptosyltransferase III [K02849; EC 2.4.99.25]
waaY (ECRM13516_4414): Lipopolysaccharide core biosynthesis protein RfaY [K02850; EC 2.7.1.-]
waaO (ECRM13516_4416): UDP-glucose:(glucosyl)lipopolysaccharide alpha-1,3-glucosyltransferase WaaO [K03275; EC 2.4.1.-]
waaT (ECRM13516_4415): UDP-glucose:(glucosyl)lipopolysaccharide alpha-1,2-glucosyltransferase [K03276; EC 2.4.1.-]
torC (ECRM13516_1102): Cytochrome c-type protein TorC [K03532]
torD (ECRM13516_1104): Chaperone protein TorD [K03533]
ftsI (ECRM13516_0091): Cell division protein FtsI [Peptidoglycan synthetase] [K03587; EC 3.4.16.4]
mtgA (ECRM13516_3971): Monofunctional biosynthetic peptidoglycan transglycosylase [K03814; EC 2.4.99.28]
ndh (ECRM13516_1359): NADH dehydrogenase [K03885; EC 1.6.5.9]
mrcB (ECRM13516_0158): Multimodular transpeptidase-transglycosylase [K05365; EC 2.4.99.28, 3.4.16.4]
mrcA (ECRM13516_4136): Multimodular transpeptidase-transglycosylase [K05366; EC 2.4.99.28, 3.4.16.4]
pbpC (ECRM13516_3205): Penicillin-insensitive transglycosylase & transpeptidase PBP-1C [K05367; EC 2.4.99.28]
mrdA (ECRM13516_0604): Penicillin-binding protein 2 (PBP-2) [K05515; EC 3.4.16.4]
dacA (ECRM13516_0600): D-alanyl-D-alanine carboxypeptidase [K07258; EC 3.4.16.4]
dacC (ECRM13516_0871): D-alanyl-D-alanine carboxypeptidase [K07258; EC 3.4.16.4]
dacD (ECRM13516_2598): D-alanyl-D-alanine carboxypeptidase [K07258; EC 3.4.16.4]
dacB (ECRM13516_3945): D-alanyl-D-alanine carboxypeptidase [K07259; EC 3.4.16.4, 3.4.21.-]
yecK (ECRM13516_2346): Cytochrome c-type protein TorY [K07821]
ECRM13516_3116: Beta-lactamase class C and other penicillin binding protein [K21469; EC 3.4.16.4]
yhbT (ECRM13516_3920): Putative lipid carrier protein [K24843]
ECRM13516_3747: ceramide reductase [K28561; EC 1.-.-.-]

Modules complete in this genome
Valine/isoleucine biosynthesis, pyruvate => valine / 2-oxobutanoate => isoleucine (M00019)
Serine biosynthesis, glycerate-3P => serine (M00020)
Cysteine biosynthesis, serine => cysteine (M00021)
Shikimate pathway, phosphoenolpyruvate + erythrose-4P => chorismate (M00022)
Tryptophan biosynthesis, chorismate => tryptophan (M00023)
Phenylalanine biosynthesis, chorismate => phenylpyruvate => phenylalanine (M00024)
Tyrosine biosynthesis, chorismate => HPP => tyrosine (M00025)
GABA (gamma-Aminobutyrate) shunt (M00027)
Riboflavin biosynthesis, plants and bacteria, GTP => riboflavin/FMN/FAD (M00125)
Fumarate reductase, prokaryotes (M00150)
C10-C20 isoprenoid biosynthesis, bacteria (M00364)
Histidine biosynthesis, PRPP => histidine (M00026)
Ornithine biosynthesis, glutamate => ornithine (M00028)
Thiamine biosynthesis, prokaryotes, AIR (+ DXP/tyrosine) => TMP/TPP (M00127)
De novo purine biosynthesis, PRPP + glutamine => IMP (M00048)
Adenine ribonucleotide biosynthesis, IMP => ADP,ATP (M00049)
Guanine ribonucleotide biosynthesis, IMP => GDP,GTP (M00050)
De novo pyrimidine biosynthesis, glutamine (+ PRPP) => UMP (M00051)
Pyrimidine ribonucleotide biosynthesis, UMP => UDP/UTP,CDP/CTP (M00052)
Deoxyribonucleotide biosynthesis, ADP/GDP/CDP/UDP => dATP/dGTP/dCTP/dUTP (M00053)
beta-Oxidation, acyl-CoA synthesis (M00086)
Polyamine biosynthesis, arginine => agmatine => putrescine => spermidine (M00133)
GABA biosynthesis, prokaryotes, putrescine => GABA (M00136)
KDO2-lipid A biosynthesis, Raetz pathway, LpxL-LpxM type (M00060)
Glucuronate degradation, glucuronate => pyruvate + glyceraldehyde-3P (M00061)
CMP-KDO biosynthesis, ribulose-5P => CMP-KDO (M00063)
ADP-LDmanHep biosynthesis, sedoheptulose-7P => ADP-LDmanHep (M00064)
Cytochrome bd ubiquinol oxidase (M00153)
NADH:quinone oxidoreductase, prokaryotes (M00144)
Succinate dehydrogenase, prokaryotes (M00149)
Citrate cycle, first carbon oxidation, oxaloacetate => 2-oxoglutarate (M00010)
Citrate cycle, second carbon oxidation, 2-oxoglutarate => oxaloacetate (M00011)
Glyoxylate cycle (M00012)
Glycolysis, core module involving three-carbon compounds (M00002)
Gluconeogenesis, oxaloacetate => fructose-6P (M00003)
Pentose phosphate pathway (Pentose phosphate cycle) (M00004)
PRPP biosynthesis, ribose-5P => PRPP (M00005)
Pentose phosphate pathway, oxidative phase, glucose-6P => ribulose-5P (M00006)
Glycolysis (Embden-Meyerhof pathway), glucose => pyruvate (M00001)
NAD biosynthesis, aspartate => quinolinate => NAD (M00115)
Menaquinone biosynthesis, chorismate (+ polyprenyl-PP) => menaquinol (M00116)
Ubiquinone biosynthesis, prokaryotes, chorismate (+ polyprenyl-PP) => ubiquinol (M00117)
Glutathione biosynthesis, glutamate => glutathione (M00118)
Pantothenate biosynthesis, valine/L-aspartate => pantothenate (M00119)
Pentose phosphate pathway, non-oxidative phase, fructose-6P => ribose-5P (M00007)
Entner-Doudoroff pathway, glucose-6P => glyceraldehyde-3P + pyruvate (M00008)
Citrate cycle (TCA cycle, Krebs cycle) (M00009)
Proline biosynthesis, glutamate => proline (M00015)
Lysine biosynthesis, succinyl-DAP pathway, aspartate => lysine (M00016)
Methionine biosynthesis, aspartate => homoserine => methionine (M00017)
Threonine biosynthesis, aspartate => homoserine => threonine (M00018)
Coenzyme A biosynthesis, pantothenate => CoA (M00120)
Heme biosynthesis, plants and bacteria, glutamate => heme (M00121)
Biotin biosynthesis, pimeloyl-ACP/CoA => biotin (M00123)
Pyridoxal phosphate biosynthesis, erythrose-4P => pyridoxal-P (M00124)
C5 isoprenoid biosynthesis, non-mevalonate pathway (M00096)
Assimilatory sulfate reduction, sulfate => H2S (M00176)
Homoprotocatechuate degradation, homoprotocatechuate => 2-oxohept-3-enedioate (M00533)
Trans-cinnamate degradation, trans-cinnamate => acetyl-CoA (M00545)
UDP-Glc biosynthesis, Glc => UDP-Glc (M00549)
Ascorbate degradation, ascorbate => D-xylulose-5P (M00550)
Betaine biosynthesis, choline => betaine (M00555)
Glycine cleavage system (M00621)
Galactose degradation, Leloir pathway, galactose => alpha-D-glucose-1P (M00632)
Und-P-alpha-L-Ara4N biosynthesis, UDP-Glc => UDP-L-Ara4FN => Und-P-alpha-L-Ara4N (M00761)
Cytochrome o ubiquinol oxidase (M00417)
UDP-Gal biosynthesis, Gal => UDP-Gal (M00554)
Dissimilatory nitrate reduction, nitrate => ammonia (M00530)
Isoleucine biosynthesis, threonine => 2-oxobutanoate => isoleucine (M00570)
Pimeloyl-ACP biosynthesis, BioC-BioH pathway, malonyl-ACP => pimeloyl-ACP (M00572)
Galacturonate degradation, bacteria, galacturonate => pyruvate + glyceraldehyde-3P (M00631)
F-type ATPase, prokaryotes and chloroplasts (M00157)
Phosphate acetyltransferase-acetate kinase pathway, acetyl-CoA => acetate (M00579)
Leucine biosynthesis, 2-oxoisovalerate => 2-oxoisocaproate (M00432)
Fatty acid biosynthesis, initiation (M00082)
Fatty acid biosynthesis, elongation (M00083)
CAM (Crassulacean acid metabolism), dark (M00168)
Pyruvate oxidation, pyruvate => acetyl-CoA (M00307)
beta-Oxidation (M00087)
Phosphatidylethanolamine (PE) biosynthesis, PA => PS => PE (M00093)
Arginine biosynthesis, ornithine => arginine (M00844)
Siroheme biosynthesis, glutamyl-tRNA => siroheme (M00846)
Glycogen degradation, glycogen => glucose-6P (M00855)
Glycogen biosynthesis, glucose-1P => glycogen/starch (M00854)
Arginine succinyltransferase pathway, arginine => glutamate (M00879)
Lipoic acid biosynthesis, plants and bacteria, octanoyl-ACP => dihydrolipoyl-E2/H (M00881)
Molybdenum cofactor biosynthesis, GTP => molybdenum cofactor (M00880)
Pyrimidine deoxyribonucleotide biosynthesis, UDP => dTTP (M00938)
Pyrimidine degradation, uracil => 3-hydroxypropanoate (M00939)
CMP-Neu5Ac biosynthesis, bacteria, UDP-GlcNAc => CMP-Neu5Ac (M00922)
UDP-L-FucNAc biosynthesis, UDP-GlcNAc => UDP-L-FucNAc (M00923)
Proline degradation, proline => glutamate (M00970)
Lysine degradation, bacteria, L-lysine => succinate (M00956)
Guanine ribonucleotide degradation, GMP => Urate (M00959)
UDP-GlcNAc biosynthesis, prokaryotes, Fru-6P => UDP-GlcNAc (M00909)
Adenine ribonucleotide degradation, AMP => Urate (M00958)
Aerobactin biosynthesis, lysine => aerobactin (M00918)
Thiamine salvage pathway, HMP/HET => TMP (M00899)
Ubiquinone biosynthesis, O2-independent, prokaryotes, chorismate (+ polyprenyl-PP) => ubiquinol (M00989)
UDP-MurNAc biosynthesis, Fru-6P => UDP-MurNAc (M00995)
GDP-L-Fuc biosynthesis, GDP-Man => GDP-L-Fuc (M01016)
UDP-ManNAcA biosynthesis, UDP-GlcNAc => UDP-ManNAcA (M01014)
dTDP-D-Fuc4NAc biosynthesis, Glc-1P => dTDP-D-Fuc4NAc (M01025)
Methylcitrate cycle (M00982)
GDP-Man biosynthesis, Fru-6P => GDP-Man (M01000)

Related pathways
Glycolysis / Gluconeogenesis; Citrate cycle (TCA cycle); Pentose phosphate pathway; Pentose and glucuronate interconversions; Fructose and mannose metabolism; Galactose metabolism; Ascorbate and aldarate metabolism; Fatty acid biosynthesis; Fatty acid degradation; Mycolic acid biosynthesis; Secondary bile acid biosynthesis; Ubiquinone and other terpenoid-quinone biosynthesis; Oxidative phosphorylation; Arginine biosynthesis; Purine metabolism; Pyrimidine metabolism; Alanine, aspartate and glutamate metabolism; Glycine, serine and threonine metabolism; Monobactam biosynthesis; Cysteine and methionine metabolism; Valine, leucine and isoleucine degradation; Valine, leucine and isoleucine biosynthesis; Lysine biosynthesis; Lysine degradation; Arginine and proline metabolism; Carbapenem biosynthesis; Histidine metabolism; Tyrosine metabolism; Phenylalanine metabolism; Chlorocyclohexane and chlorobenzene degradation; Benzoate degradation; Fluorobenzoate degradation; Tryptophan metabolism; Phenylalanine, tyrosine and tryptophan biosynthesis; Novobiocin biosynthesis; beta-Alanine metabolism; Taurine and hypotaurine metabolism; Phosphonate and phosphinate metabolism; Selenocompound metabolism; Cyanoamino acid metabolism; D-Amino acid metabolism; Glutathione metabolism; Starch and sucrose metabolism; Other glycan degradation; Amino sugar and nucleotide sugar metabolism; Streptomycin biosynthesis; Polyketide sugar unit biosynthesis; Acarbose and validamycin biosynthesis; Lipopolysaccharide biosynthesis; Biosynthesis of various nucleotide sugars; O-Antigen repeat unit biosynthesis; Exopolysaccharide biosynthesis; Peptidoglycan biosynthesis; Teichoic acid biosynthesis; Glycerolipid metabolism; Inositol phosphate metabolism; Glycerophospholipid metabolism; Ether lipid metabolism; alpha-Linolenic acid metabolism; Sphingolipid metabolism; Pyruvate metabolism; Dioxin degradation; Xylene degradation; Toluene degradation; Chloroalkane and chloroalkene degradation; Naphthalene degradation; Aminobenzoate degradation; Glyoxylate and dicarboxylate metabolism; Nitrotoluene degradation; Propanoate metabolism; Styrene degradation; Butanoate metabolism; C5-Branched dibasic acid metabolism; One carbon pool by folate; Methane metabolism; Carbon fixation by Calvin cycle; Other carbon fixation pathways; Thiamine metabolism; Riboflavin metabolism; Vitamin B6 metabolism; Nicotinate and nicotinamide metabolism; Pantothenate and CoA biosynthesis; Biotin metabolism; Lipoic acid metabolism; Folate biosynthesis; Porphyrin metabolism; Terpenoid backbone biosynthesis; Pinene, camphor and geraniol degradation; Nitrogen metabolism; Sulfur metabolism; Caprolactam degradation; Degradation of flavonoids; Steroid degradation; Biosynthesis of various other secondary metabolites; Biosynthesis of various plant secondary metabolites; Biosynthesis of unsaturated fatty acids; Biosynthesis of siderophore group nonribosomal peptides
